A KEGG organism pathway
Organism: Enterobacter cancerogenus (Prokaryotes > Bacteria > Enterobacteria > Enterobacter)
The steps and any description are KEGG's general ones. This genome's genes are matched to them by orthology.

[Reaction sequence 1]
1. 3,4-Dihydroxyphenylacetate => 2-Hydroxy-5-carboxymethylmuconate semialdehyde. 3,4-Dihydroxyphenylacetate + Oxygen <=> 2-Hydroxy-5-carboxymethylmuconate semialdehyde (R03303, EC 1.13.11.15). Catalysed by 3,4-dihydroxyphenylacetate 2,3-dioxygenase: hpaD (CWI88_19265).
2. 2-Hydroxy-5-carboxymethylmuconate semialdehyde => 5-Carboxymethyl-2-hydroxymuconate. 2-Hydroxy-5-carboxymethylmuconate semialdehyde + NAD+ + H2O <=> 5-Carboxymethyl-2-hydroxymuconate + NADH + H+ (R04418, EC 1.2.1.60). Catalysed by 5-carboxymethyl-2-hydroxymuconic-semialdehyde dehydrogenase: hpaE (CWI88_19260).
3. 5-Carboxymethyl-2-hydroxymuconate <=> 5-Carboxy-2-oxohept-3-enedioate (R04379, EC 5.3.3.10). Catalysed by 5-carboxymethyl-2-hydroxymuconate isomerase: CWI88_19270.
4. 5-Carboxy-2-oxohept-3-enedioate => 2-Hydroxyhepta-2,4-dienedioate. 5-Carboxy-2-oxohept-3-enedioate <=> 2-Hydroxyhepta-2,4-dienedioate + CO2 (R04380, EC 4.1.1.68). Catalysed by 5-oxopent-3-ene-1,2,5-tricarboxylate decarboxylase / 2-hydroxyhepta-2,4-diene-1,7-dioate isomerase: CWI88_19255.
5. 2-Hydroxyhepta-2,4-dienedioate => 2-Oxohept-3-enedioate. 2-Oxohept-3-enedioate <=> 2-Hydroxyhepta-2,4-dienedioate (R04134, EC 5.3.3.-). Catalysed by 5-oxopent-3-ene-1,2,5-tricarboxylate decarboxylase / 2-hydroxyhepta-2,4-diene-1,7-dioate isomerase: CWI88_19255.

[Further reactions]
  2-Hydroxymuconate <=> gamma-Oxalocrotonate (R03966, EC 5.3.2.6). Catalysed by 4-oxalocrotonate tautomerase: CWI88_11215.
  Acetaldehyde => Acetyl-CoA. Acetaldehyde + CoA + NAD+ <=> Acetyl-CoA + NADH + H+ (R00228, EC 1.2.1.10). Catalysed by acetaldehyde dehydrogenase / alcohol dehydrogenase: CWI88_09760.
  2-Hydroxy-5-methyl-cis,cis-muconate <=> 2-Oxo-5-methyl-cis-muconate (R05389, EC 5.3.2.6). Catalysed by 4-oxalocrotonate tautomerase: CWI88_11215.
  trans-Cinnamate => cis-3-(3-Carboxyethenyl)-3,5-cyclohexadiene-1,2-diol. trans-Cinnamate + Oxygen + NADH + H+ <=> cis-3-(3-Carboxyethenyl)-3,5-cyclohexadiene-1,2-diol + NAD+ (R06783, EC 1.14.12.19). Catalysed by 3-phenylpropionate/trans-cinnamate dioxygenase ferredoxin reductase component: CWI88_03885.
  Phenol => 4-Hydroxybenzoate. 4-Hydroxybenzoate <=> Phenol + CO2 (R01238, EC 4.1.1.61). Catalysed by vanillate/4-hydroxybenzoate decarboxylase subunit C: CWI88_04715; flavin prenyltransferase: CWI88_04710, CWI88_06630; vanillate/4-hydroxybenzoate decarboxylase subunit D: CWI88_04720.
  4-Hydroxyphenylacetate => 3,4-Dihydroxyphenylacetate. 4-Hydroxyphenylacetate + Oxygen + NADH + H+ <=> 3,4-Dihydroxyphenylacetate + NAD+ + H2O (R02698, EC 1.14.14.9). Catalysed by 4-hydroxyphenylacetate 3-monooxygenase: hpaB (CWI88_19295); flavin reductase (NADH): hpaC (CWI88_19300).
  Phenylpropanoate => cis-3-(Carboxy-ethyl)-3,5-cyclo-hexadiene-1,2-diol. Phenylpropanoate + Oxygen + NADH + H+ <=> cis-3-(Carboxy-ethyl)-3,5-cyclo-hexadiene-1,2-diol + NAD+ (R06782, EC 1.14.12.19). Catalysed by 3-phenylpropionate/trans-cinnamate dioxygenase ferredoxin reductase component: CWI88_03885.
  1-Hydroxymethylnaphthalene => 1-Naphthaldehyde. 1-Hydroxymethylnaphthalene + NAD+ <=> 1-Naphthaldehyde + NADH + H+ (R06917, EC 1.1.1.1). Catalysed by alcohol dehydrogenase: fucO (CWI88_22375); S-(hydroxymethyl)glutathione dehydrogenase / alcohol dehydrogenase: CWI88_11875; acetaldehyde dehydrogenase / alcohol dehydrogenase: CWI88_09760; alcohol dehydrogenase, propanol-preferring: CWI88_11390.
  (2-Naphthyl)methanol => 2-Naphthaldehyde. (2-Naphthyl)methanol + NAD+ <=> 2-Naphthaldehyde + NADH + H+ (R06927, EC 1.1.1.1). Catalysed by alcohol dehydrogenase: fucO; S-(hydroxymethyl)glutathione dehydrogenase / alcohol dehydrogenase: CWI88_11875; acetaldehyde dehydrogenase / alcohol dehydrogenase: CWI88_09760; alcohol dehydrogenase, propanol-preferring: CWI88_11390.

This pathway is Degradation of aromatic compounds - Enterobacter cancerogenus.
KEGG pathway ecan01220
Class: Pathway map

[Modules complete in this genome]
  Homoprotocatechuate degradation, homoprotocatechuate => 2-oxohept-3-enedioate (M00533)
